Exchange and demand reactions in Streptococcus gordonii
Subsystem of 1302.83 (emmamglass/Bacterial_Pathogens_GENRE_Database), a genome-scale metabolic model of Streptococcus gordonii. It holds 42 reactions.

Boundary reactions, extracellular, both ways: Dethiobiotin; Ca2+; TPP; K+; Tetrathionate; Na+; Squalene 2,3-oxide; Mg; Manganese(IV) oxide; FADH2; Co3+; H+; H2O; Sulfite; mql7; methymenaquinol 7; L-Alanine; L-Arginine; L-Asparagine; L-Aspartate; L-Cysteine; L-Glutamine; L-Glutamate; Glycine; L-Histidine; L-Isoleucine; L-Leucine; L-Lysine; L-Methionine; L-Phenylalanine; L-Proline; L-Serine; L-Threonine; L-Tryptophan; L-Tyrosine; L-Valine; D-Glucose; Co2+; Mn2+; Fe2+; Cl-.

Boundary reactions, cytosol, leaves the system: Biomass.